714.700 (emmamglass/ProbioticsAndWomensHealth): One carbon pool by folate
Organism: Aggregatibacter actinomycetemcomitans
15 reactions and 10 genes.
The model file names no subsystems; reactions are grouped by the subsystem or pathway that their identifiers have in BiGG, VMH, KEGG or MetaCyc, so a group may be only a fragment of its pathway.
The model names genes by KEGG entries, such as bsed:DN745_17140. These are probably homologs, not this organism's own genes.

1. RXN-6321, EC 2.1.2.10
   5-Formyltetrahydrofolate + H+ → H2O + 5-10-Methenyltetrahydrofolate  (cytosol)
   Genes: bsed:DN745_17140

2. Methenyltetrahydrofolate Cyclohydrolase, EC 3.5.4.9
   H+ + 10-Formyltetrahydrofolate ⇌ 5-10-Methenyltetrahydrofolate + H2O  (cytosol)
   Genes: aat:D11S_0601

3. Methylenetetrahydrofolate Dehydrogenase (Nadp+), EC 1.5.1.5
   NADPH + 5-10-Methenyltetrahydrofolate ⇌ NADP + 5-10-Methylenetetrahydrofolate  (cytosol)
   Genes: aat:D11S_0601

4. 5-Methyltetrahydrofolate:Nad+ Oxidoreductase, EC 1.5.1.20
   NADH + H+ + 5-10-Methylenetetrahydrofolate ⇌ NAD + 5-Methyltetrahydrofolate  (cytosol)
   Genes: aao:ANH9381_1416

5. 5,10-methylenetetrahydrofolate reductase (FADH)-(NADP), EC 1.5.1.20
   NADPH + H+ + 5-10-Methylenetetrahydrofolate ⇌ NADP + 5-Methyltetrahydrofolate  (cytosol)
   Genes: aao:ANH9381_1416

6. N2-Formyl-N1-(5-phospho-D-ribosyl)glycinamide formyltransferase, EC 2.1.2.2
   N-Formyl-GAR + 2 H+ + Tetrahydrofolate ⇌ GAR + H2O + 5-10-Methenyltetrahydrofolate  (cytosol)
   Genes: aap:NT05HA_1763

7. 5-Formyltetrahydrofolate Cyclo-Ligase, EC 6.3.3.2
   ATP + 5-Formyltetrahydrofolate → ADP + Phosphate + 5-10-Methenyltetrahydrofolate  (cytosol)
   Genes: aat:D11S_0411

8. 5,6,7,8-Tetrahydrofolate:Nadp+ Oxidoreductase, EC 1.5.1.3
   Folate + 2 NADPH + 2 H+ ⇌ 2 NADP + Tetrahydrofolate  (cytosol)
   Genes: aat:D11S_0018 or this:HZT40_08735

9. 5,6,7,8-tetrahydrofolate:NADP+ oxidoreductase, EC 1.5.1.3
   NADP + Tetrahydrofolate ⇌ NADPH + H+ + Dihydrofolate  (cytosol)
   Genes: aat:D11S_0018 or this:HZT40_08735

10. Dihydrofolate:NAD+ oxidoreductase, EC 1.5.1.3
   Dihydrofolate + NAD ⇌ NADH + H+ + Folate  (cytosol)
   Genes: aat:D11S_0018 or this:HZT40_08735

11. 5,6,7,8-Tetrahydrofolate:NAD+ oxidoreductase, EC 1.5.1.3
   2 NAD + Tetrahydrofolate ⇌ 2 NADH + 2 H+ + Folate  (cytosol)
   Genes: aat:D11S_0018 or this:HZT40_08735

12. Dihydrofolate:NADP+ oxidoreductase, EC 1.5.1.3
   NADP + Dihydrofolate ⇌ NADPH + H+ + Folate  (cytosol)
   Genes: aat:D11S_0018 or this:HZT40_08735

13. 5,6,7,8-Tetrahydrofolate:NAD+ oxidoreductase, EC 1.5.1.3
   NADH + H+ + Dihydrofolate ⇌ NAD + Tetrahydrofolate  (cytosol)
   Genes: aat:D11S_0018 or this:HZT40_08735

14. 10-Formyltetrahydrofolate:L-methionyl-tRNA N-formyltransferase, EC 2.1.2.9
   10-Formyltetrahydrofolate + L-Methionyl-tRNA ⇌ N-Formylmethionyl-tRNA + H+ + Tetrahydrofolate  (cytosol)
   Genes: eat:EAT1b_2867 or aat:D11S_0103

15. Formate--Tetrahydrofolate Ligase, EC 6.3.4.3
   ATP + Formate + Tetrahydrofolate ⇌ ADP + Phosphate + 10-Formyltetrahydrofolate  (cytosol)
   Genes: asac:ATHSA_0965